699034.5.definedminimal (emmamglass/reconstructor): Thiamine metabolism
Organism: an organism or community that the file does not name
9 reactions and 16 genes.
The model file names no subsystems; reactions are grouped by the subsystem or pathway that their identifiers have in BiGG, VMH, KEGG or MetaCyc, so a group may be only a fragment of its pathway.
The model names genes by KEGG entries, such as bthi:BTK_04255. These are probably homologs, not this organism's own genes.

1. 2-(2-carboxy-4-methylthiazol-5-yl)ethyl phosphate isomerase (rxn16823_c), EC 5.3.99.10
   (2R,5Z)-4-methyl-5-[2-(phosphonatooxy)ethylidene]-2,5-dihydro-1,3-thiazole-2-carboxylate → 2-(2-Carboxy-4-methylthiazol-5-yl)ethyl phosphate  (cytosol)
   Genes: bthi:BTK_04255

2. Hydroxyethylthiazole Kinase (rxn31983_c), EC 2.7.1.50
   4-Methyl-5--2-hydroxyethyl-thiazole + ATP ⇌ ADP + H+ + 4-Methyl-5--2-phosphoethyl-thiazole  (cytosol)
   Genes: beo:BEH_07000 or cdc:CD196_1523 or bmet:BMMGA3_07545

3. Tmp-Ppase (rxn29006_c), EC 2.5.1.3
   4-Methyl-5--2-phosphoethyl-thiazole + 4-Amino-2-methyl-5-diphosphomethylpyrimidine + H+ ⇌ PPi + Thiamine phosphate  (cytosol)
   Genes: cdc:CD196_1524 or pbj:VN24_01925 or cdf:CD630_17060

4. Rxnqt-4191.D (rxn33098_c), EC 3.1.3.-, 3.1.3.100, 3.1.3.2
   Thiamine phosphate + H2O → Phosphate + H+ + Thiamin  (cytosol)
   Genes: llm:llmg_1854 or psuu:Psuf_007680 or cdc:CD196_3166 or cpy:Cphy_1463 or cdf:CD630_25760

5. Thiamine Pyrophosphokinase (rxn32226_c), EC 2.7.6.2
   Thiamin + ATP ⇌ AMP + TPP + H+  (cytosol)
   Genes: jpo:G7058_02120 or cdc:CD196_2413

6. Thiamin Diphosphate Phosphohydrolase (rxn31790_c), EC 3.6.1.15
   H2O + TPP ⇌ Phosphate + H+ + Thiamine phosphate  (cytosol)
   Genes: psuu:Psuf_007680 or cdc:CD196_3166 or cpy:Cphy_1463 or cdf:CD630_25760

7. 1-Deoxy-D-Xylulose-5-Phosphate Synthase (rxn27845_c), EC 2.2.1.7
   Pyruvate + H+ + Glyceraldehyde3-phosphate → CO2 + 1-deoxy-D-xylulose5-phosphate  (cytosol)
   Genes: cdc:CD196_1067

8. Hydroxymethylpyrimidine Kinase (Phosphorylating) (rxn28046_c), EC 2.7.1.49
   Toxopyrimidine + ATP ⇌ ADP + H+ + 4-Amino-5-phosphomethyl-2-methylpyrimidine  (cytosol)
   Genes: cdf:CD630_15990

9. Hydroxymethylpyrimidine Phosphokinase (rxn28109_c), EC 2.7.4.7
   4-Amino-5-phosphomethyl-2-methylpyrimidine + ATP ⇌ ADP + 4-Amino-2-methyl-5-diphosphomethylpyrimidine  (cytosol)
   Genes: cdf:CD630_15990